iMM1415 (ImNotaGit/MTA): Pentose Phosphate Pathway
Organism: Mus musculus
18 reactions and 15 genes.

reaction | equation | compartment | EC | gene rule | PMID
Deoxyribokinase | ATP C10H12N5O13P3 + Deoxyribose C5H10O4 → 2-Deoxy-D-ribose 5-phosphate + ADP C10H12N5O10P2 + H+ | cytosol | 2.7.1.15 | Rbks | -
Deoxyribose-phosphate aldolase | 2-Deoxy-D-ribose 5-phosphate → Acetaldehyde + Glyceraldehyde 3-phosphate | cytosol | 4.1.2.4 | - | -
Transaldolase | Glyceraldehyde 3-phosphate + Sedoheptulose 7-phosphate ⇌ D-Erythrose 4-phosphate + D-Fructose 6-phosphate | cytosol | 2.2.1.2 | Taldo1 | -
Transketolase | D-Erythrose 4-phosphate + D-Xylulose 5-phosphate ⇌ D-Fructose 6-phosphate + Glyceraldehyde 3-phosphate | cytosol | 2.2.1.1 | Tkt or Tktl2 or Tktl1 | -
Transketolase | Alpha-D-Ribose 5-phosphate + D-Xylulose 5-phosphate ⇌ Glyceraldehyde 3-phosphate + Sedoheptulose 7-phosphate | cytosol | 2.2.1.1 | Tkt or Tktl2 or Tktl1 | -
Glucose-6-phosphate dehydrogenase, endoplasmic reticulum | D-Glucose 6-phosphate + Nicotinamide adenine dinucleotide → 6-phospho-D-glucono-1,5-lactone + H+ + Nicotinamide adenine dinucleotide - reduced | endoplasmic reticulum | 1.1.1.363, 1.1.1.388 | H6pd | -
Glucose-6-phosphate dehydrogenase, endoplasmic reticulum | D-Glucose 6-phosphate + Nicotinamide adenine dinucleotide ⇌ 6-phospho-D-glucono-1,5-lactone + H+ + Nicotinamide adenine dinucleotide - reduced | endoplasmic reticulum | 1.1.1.363, 1.1.1.388 | H6pd | -
Glucose 6 phosphate dehydrogenase  endoplasmic reticulum | D-Glucose 6-phosphate + Nicotinamide adenine dinucleotide phosphate ⇌ 6-phospho-D-glucono-1,5-lactone + H+ + Nicotinamide adenine dinucleotide phosphate - reduced | endoplasmic reticulum | 1.1.1.363, 1.1.1.49 | H6pd | -
6-phosphogluconolactonase, endoplasmic reticulum | 6-phospho-D-glucono-1,5-lactone + H2O → 6-Phospho-D-gluconate + H+ | endoplasmic reticulum | 3.1.1.31 | H6pd | -
Phosphogluconate dehydrogenase, endoplasmic reticulum | 6-Phospho-D-gluconate + Nicotinamide adenine dinucleotide phosphate → CO2 + Nicotinamide adenine dinucleotide phosphate - reduced + D-Ribulose 5-phosphate | endoplasmic reticulum | 1.1.1.351, 1.1.1.44 | - | -
Glucose 6-phosphate dehydrogenase | D-Glucose 6-phosphate + Nicotinamide adenine dinucleotide phosphate ⇌ 6-phospho-D-glucono-1,5-lactone + H+ + Nicotinamide adenine dinucleotide phosphate - reduced | cytosol | 1.1.1.363, 1.1.1.49 | G6pdx | -
6-phosphogluconolactonase | 6-phospho-D-glucono-1,5-lactone + H2O → 6-Phospho-D-gluconate + H+ | cytosol | 3.1.1.31 | Pgls | -
Phosphogluconate dehydrogenase | 6-Phospho-D-gluconate + Nicotinamide adenine dinucleotide phosphate → CO2 + Nicotinamide adenine dinucleotide phosphate - reduced + D-Ribulose 5-phosphate | cytosol | 1.1.1.351, 1.1.1.44 | Pgd | -
Ribulose 5-phosphate 3-epimerase | D-Ribulose 5-phosphate ⇌ D-Xylulose 5-phosphate | cytosol | 5.1.3.1 | Rpe or Rpe | -
Ribose-5-phosphate isomerase | Alpha-D-Ribose 5-phosphate ⇌ D-Ribulose 5-phosphate | cytosol | 5.3.1.6 | Rpia | -
Phosphopentomutase | Alpha-D-Ribose 1-phosphate ⇌ Alpha-D-Ribose 5-phosphate | cytosol | 5.4.2, 5.4.2.2, 5.4.2.7 | Pgm1 | -
Phosphoribosylpyrophosphate synthetase | ATP C10H12N5O13P3 + Alpha-D-Ribose 5-phosphate ⇌ AMP C10H12N5O7P + H+ + 5-Phospho-alpha-D-ribose 1-diphosphate | cytosol | 2.7.6.1 | Prps1l1 or Prps1 or Prps1l1 or Prps2 | -
Ribokinase | ATP C10H12N5O13P3 + D-Ribose → ADP C10H12N5O10P2 + H+ + Alpha-D-Ribose 5-phosphate | cytosol | 2.7.1.15 | Rbks | -

Genes: Rbks, H6pd, G6pdx, Pgd, Pgls, Pgm1, Prps1l1, Prps1, Prps2, Rpe, Rpia, Taldo1, Tkt, Tktl2, Tktl1